One subsystem of AGORA2 Bacillus subtilis subsp subtilis str JH642, a genome-scale metabolic model of Bacillus subtilis subsp subtilis str JH642, version 2.01: 5 reactions and 5 genes.

- 4-Phospho-D-erythronate + NAD+ <-> H+ + NADH + 2-Oxo-3-hydroxy-4-phosphobutanoate in the cytosol. Erythronate 4-phosphate (4per) dehydrogenase (EC 1.1.1.290), encoded by 535025.4.3523_4.peg.
- L-glutamate + 2-Oxo-3-hydroxy-4-phosphobutanoate <-> 2-Oxoglutarate + O-Phospho-4-hydroxy-L-threonine in the cytosol. O-Phospho-4-hydroxy-L-threonine:2-oxoglutarate aminotransferase (EC 2.6.1.52), encoded by 535025.4.2140.peg.
- H2O + O-Phospho-4-hydroxy-L-threonine -> 4-Hydroxy-L-threonine + phosphate in the cytosol. 4-Hydroxy-L-threonine synthase (EC 4.2.3.1), encoded by JH642_RS17500.
- Glyceraldehyde 3-phosphate + L-glutamine + D-ribulose 5-phosphate(2-) -> L-glutamate + 3 H2O + H+ + phosphate + Pyridoxal 5-phosphate in the cytosol. Pyridoxine biosynthesis glutamine amidotransferase (EC 2.4.2.-), encoded by JH642_RS00085 or JH642_RS00080.
- ATP + Pyridoxal <-> ADP + H+ + Pyridoxal 5-phosphate in the cytosol. pyridoxal kinase, reversible, no gene assigned.

Genes: JH642_RS17500, 535025.4.2140.peg, 535025.4.3523_4.peg, JH642_RS00085, JH642_RS00080

Subsystem: Vitamin B6 metabolism